Cardiolipin Biosynthesis CL(i-15:0/i-15:0/18:2(9Z,11Z)/i-24:0) (PW599661)

Organism: Bos taurus
Category: Metabolic
Propagated by homology from PW450986

Summary:
Cardiolipin (CL) is an important component of the inner mitochondrial membrane where it constitutes about 20% of the total lipid composition. It is essential for the optimal function of numerous enzymes that are involved in mitochondrial energy metabolism (Wikipedia). Cardiolipin biosynthesis occurs mainly in the mitochondria, but there also exists an alternative synthesis route for CDP-diacylglycerol that takes place in the endoplasmic reticulum. This second route may supplement this pathway. All membrane-localized enzymes are coloured dark green in the image. First, dihydroxyacetone phosphate (or glycerone phosphate) from glycolysis is used by the cytosolic enzyme glycerol-3-phosphate dehydrogenase [NAD(+)] to synthesize sn-glycerol 3-phosphate. Second, the mitochondrial outer membrane enzyme glycerol-3-phosphate acyltransferase esterifies an acyl-group to the sn-1 position of sn-glycerol 3-phosphate to form 1-acyl-sn-glycerol 3-phosphate (lysophosphatidic acid or LPA). Third, the enzyme 1-acyl-sn-glycerol-3-phosphate acyltransferase converts LPA into phosphatidic acid (PA or 1,2-diacyl-sn-glycerol 3-phosphate) by esterifying an acyl-group to the sn-2 position of the glycerol backbone. PA is then transferred to the inner mitochondrial membrane to continue cardiolipin synthesis. Fourth, magnesium-dependent phosphatidate cytidylyltransferase catalyzes the conversion of PA into CDP-diacylglycerol. Fifth, CDP-diacylglycerol--glycerol-3-phosphate 3-phosphatidyltransferase synthesizes phosphatidylglycerophosphate (PGP). Sixth, phosphatidylglycerophosphatase and protein-tyrosine phosphatase dephosphorylates PGP to form phosphatidylglycerol (PG). Last, cardiolipin synthase catalyzes the synthesis of cardiolipin by transferring a phosphatidyl group from a second CDP-diacylglycerol to PG. It requires a divalent metal cation cofactor.

Reactions among these elements:
1. Dihydroxyacetone phosphate + NADH => Glycerol 3-phosphate + NAD; catalyst: Glycerol-3-phosphate dehydrogenase [NAD(+)], cytoplasmic (GPD1)
2. Isopentadecanoyl-CoA + Glycerol 3-phosphate => Coenzyme A + LysoPA(i-15:0/0:0); catalyst: Glycerol-3-phosphate acyltransferase

Proteins:
Glycerol-3-phosphate dehydrogenase [NAD(+)], cytoplasmic (GPD1, Q5EA88); Glycerol-3-phosphate dehydrogenase [NAD(+)], cytoplasmic (GPD1, Q2HJE6); Phosphatidate cytidylyltransferase 2 (CDS2, A0JNC1); CDP-diacylglycerol--glycerol-3-phosphate 3-phosphatidyltransferase, mitochondrial (PGS1, Q2KJ28); Glycerol-3-phosphate acyltransferase; 1-Acyl-sn-glycerol-3-phosphate acyltransferase epsilon; Phosphatidylglycerophosphatase and protein-tyrosine phosphatase 1; Cardiolipin synthase

Genes in the diagram:
GPAM, AGPAT4, PTPMT1, CRLS1

Metabolites:
CDP-DG(18:2(9Z,11Z)/i-24:0); CDP-DG(i-15:0/i-15:0); Coenzyme A; Cytidine monophosphate; Cytidine triphosphate; Dihydroxyacetone phosphate; Glycerol 3-phosphate; Hydrogen Ion; Isopentadecanoyl-CoA; LysoPA(i-15:0/0:0); NAD; NADH; PA(i-15:0/i-15:0); PG(16:0/16:0); Phosphate; Pyrophosphate; Water